Cardiolipin Biosynthesis CL(14:0/14:1(11Z)/18:1(11Z)/26:1(11Z)) (SMP0007565, PW008423)

Organism: Saccharomyces cerevisiae
Category: Metabolite Pathway / Metabolic

Summary:
The biosynthesis of cardiolipin (CL) begins in the endoplasmic reticulum. Glycerone phosphate interacts with an NADPH resulting in the release of NADP and glycerol 3-phosphate. Glycerol 3-phosphate reacts with glycerol-3-phosphate O-acyltransferase resulting in the release of 1-acyl-sn-glycerol 3-phosphate (lysophosphatidic acid or LysoPA). The resulting compound reacts with an acyl-CoA via lysophosphatidate acyltransferase, resulting in the release of a phosphatidic acid (PA or 1,2-diacyl-sn-glycerol 3-phosphate). Phosphatidic acid is transported to the mitochondrial outer membrane. Once in, it gets transported into the mitochondrial inner membrane. The phosphatidic acid reacts with cytidine triphosphate through a phosphatidate cytidyltransferase resulting in the release of a CDP-diacylglycerol (CDP-DG). The resulting compound reacts with a glycerol 3-phosphate through a CDP-diacylglycerol-glycerol-3-phosphate 3-phosphatidyltransferase resulting in the release of cytidine monophosphate and phosphatidylglycerophosphate (PGP). PGP reacts with phosphatidylglycerophosphatase GEP4 resulting in the release of phosphatidylglycerol (PG). PG reacts with a CDP-DG through a cardiolipin synthase resulting in the release of CL and cytidine monophosphate. Cardiolipin remodelling begins with the removal of an acyl chain to form 1-monolysocardiolipin (1-MLCL) via the lipase Cld1p. This is followed by the enzyme Taz1p transferring an acyl chain from a phospholipid (e.g. phosphatidylcholine) to reform cardiolipin.

Reactions:
1. Hydrogen Ion + Glycerone phosphate + NADPH => NADP + Glycerol 3-phosphate
2. (2E)-Hexadecenoyl-CoA + Glycerol 3-phosphate => Coenzyme A + 1-palmitoylglycerol 3-phosphate; catalysed by Glycerol-3-phosphate O-acyltransferase (GPT2, SCT1)
3. Palmityl-CoA + 1-palmitoylglycerol 3-phosphate => Coenzyme A + PA(14:0/14:1(11Z)); catalysed by oleoyl-CoA: lysophosphatidate acyltransferase (LOA1, ALE1, TGL4, SLC1, TGL5)
4. Transport: PA(14:0/14:1(11Z)) [Mitochondrial Outer Membrane] => PA(14:0/14:1(11Z)) [Inner Membrane]; transporter: Ups1/Mdm35p heterodimer (UPS1, MDM35)
5. Transport: PA(14:0/14:1(11Z)) [Endoplasmic Reticulum] => PA(14:0/14:1(11Z)) [Mitochondrial Outer Membrane]; transporter: ERMES COMPLEX (MMM1, MDM12, MDM10, MDM34)
6. PA(14:0/14:1(11Z)) + Cytidine triphosphate + Hydrogen Ion => CDP-DG(14:0/14:1(11Z)) + Pyrophosphate; catalysed by Phosphatidate cytidylyltransferase (CDS1, TAM41); EC 2.7.7.41
7. CDP-DG(14:0/14:1(11Z)) + Glycerol 3-phosphate => Cytidine monophosphate + PGP(16:0/16:0) + Hydrogen Ion; catalysed by CDP-diacylglycerol--glycerol-3-phosphate 3-phosphatidyltransferase (PGS1); EC 2.7.8.5
8. Water + PGP(16:0/16:0) => PG(16:0/16:0) + Phosphate; catalysed by Phosphatidylglycerophosphatase GEP4, mitochondrial (GEP4); EC 3.1.3.27
9. PG(16:0/16:0) + CDP-DG(18:1(11Z)/26:1(11Z)) => Cytidine monophosphate + CL(14:0/14:1(11Z)/18:1(11Z)/26:1(11Z)) + Hydrogen Ion; catalysed by Cardiolipin synthase (CMP-forming) (CRD1); EC 2.7.8.41
10. CL(14:0/14:1(11Z)/18:1(11Z)/26:1(11Z)) => CL(14:0/14:1(11Z)/18:1(11Z)/26:1(11Z)) (the change is not specified)
11. CL(14:0/14:1(11Z)/18:1(11Z)/26:1(11Z)) => 1-MLCL(0:0/16:0/16:0/16:0); catalysed by lipase Cldp1 (CENPK1137D_3078)
12. 1-MLCL(0:0/16:0/16:0/16:0) => 2-MLCL(16:0/16:0/16:0/0:0)
13. 2-MLCL(16:0/16:0/16:0/0:0) => 2-MLCL(16:0/16:0/16:0/0:0) (the change is not specified)
14. 2-MLCL(16:0/16:0/16:0/0:0) => CL(14:0/14:1(11Z)/18:1(11Z)/26:1(11Z)); catalysed by transacylase Taz1p (CENPK1137D_1833)

Proteins:
Glycerol-3-phosphate O-acyltransferase 2 (GPT2, P36148); Glycerol-3-phosphate O-acyltransferase 1 (SCT1, P32784); acyl-CoA:lyso-phospholipid acyltransferase (ALE1, Q08548); Probable 1-acyl-sn-glycerol-3-phosphate acyltransferase (SLC1, P33333); Lipase 4 (TGL4, P36165); Lysophosphatidic acid:oleoyl-CoA acyltransferase 1 (LOA1, Q06508); Lipase 5 (TGL5, Q12043); CDP-diacylglycerol--glycerol-3-phosphate 3-phosphatidyltransferase (PGS1, P25578); Phosphatidate cytidylyltransferase, mitochondrial (TAM41, P53230); Phosphatidylglycerophosphatase GEP4, mitochondrial (GEP4, P38812); Protein UPS1, mitochondrial (UPS1, Q05776); Mitochondrial distribution and morphology protein 34 (MDM34, P53083); Phosphatidate cytidylyltransferase (CDS1, P38221); Mitochondrial distribution and morphology protein 35 (MDM35, O60200); Maintenance of mitochondrial morphology protein 1 (MMM1, P41800); Mitochondrial distribution and morphology protein 10 (MDM10, P18409); Mitochondrial distribution and morphology protein 12 (MDM12, Q92328); Cardiolipin synthase (CMP-forming) (CRD1, Q07560); lipase Cldp1 (CENPK1137D_3078, N1P9W4); transacylase Taz1p (CENPK1137D_1833, N1NWI7)

Metabolites:
(2E)-Hexadecenoyl-CoA; 1-MLCL(0:0/16:0/16:0/16:0); 1-palmitoylglycerol 3-phosphate; 2-MLCL(16:0/16:0/16:0/0:0); CDP-DG(14:0/14:1(11Z)); CDP-DG(18:1(11Z)/26:1(11Z)); CL(14:0/14:1(11Z)/18:1(11Z)/26:1(11Z)); Coenzyme A; Cytidine monophosphate; Cytidine triphosphate; Glycerol 3-phosphate; Glycerone phosphate; Hydrogen Ion; NADP; NADPH; PA(14:0/14:1(11Z)); PG(16:0/16:0); PGP(16:0/16:0); Palmityl-CoA; Phosphate; Pyrophosphate; Water

References:
PMID 8196651, PMID 7961476, PMID 15210723, PMID 7476212, PMID 8789261, PMID 9169874, PMID 11544256, PMID 8196765, PMID 24374639, PMID 7608137, PMID 1332308, PMID 8972579, PMID 8203164